One subsystem of Path2Models BMID000000140842, a genome-scale metabolic model of Haemophilus influenzae (strain ATCC 51907 / DSM 11121 / KW20 / Rd): 13 reactions and 9 genes.
The model assigns no subsystems; reactions are grouped by the KEGG pathway of their KEGG reaction, so a group may be only a fragment of its pathway. Arrows are two-way because the pipeline did not curate directions.

1. UDP-N-acetylmuramoyl-L-alanyl-D-glutamyl-meso-2,6-diaminoheptanedioate:D-alanyl-D-alanine ligase(ADP-forming), EC 6.3.2.10, 6.3.2.15
   H(+) + UDP-N-acetylmuramoyl-L-alanyl-D-glutamyl-6-carboxy-L-lysyl-D-alanyl-D-alanine + ADP + phosphate <=> UDP-N-acetylmuramoyl-L-alanyl-D-gamma-glutamyl-meso-2,6-diaminoheptanedioate(4-) + ATP + D-alanyl-D-alanine  (intracellular)
   Genes: HI1134

2. D-alanine:D-alanine ligase (ADP-forming), EC 6.3.2.4
   H(+) + D-alanyl-D-alanine + ADP + phosphate <=> 2 D-alanine zwitterion + ATP  (intracellular)
   Genes: HI1140

3. UDP-N-acetylmuramoyl-L-alanyl-D-glutamyl-L-lysine:alanyl-D-alanine ligase (ADP-forming), EC 6.3.2.10
   H(+) + ADP + UDP-N-acetyl-alpha-D-muramoyl-L-alanyl-gamma-D-glutamyl-L-lysyl-D-alanyl-D-alanine + phosphate <=> ATP + D-alanyl-D-alanine + UDP-N-acetylmuramoyl-L-alanyl-D-gamma-glutamyl-L-lysine(3-)  (intracellular)
   Genes: HI1134

4. UDP-N-acetylmuramoyl-L-alanyl-D-glutamate:(L)-meso-2,6-diaminoheptanedioate gamma-ligase (ADP-forming), EC 6.3.2.13
   H(+) + UDP-N-acetylmuramoyl-L-alanyl-D-gamma-glutamyl-meso-2,6-diaminoheptanedioate(4-) + ADP + phosphate <=> ATP + meso-2,6-diaminopimelic acid dizwitterion + UDP-N-acetylmuramoyl-L-alanyl-D-glutamate(4-)  (intracellular)
   Genes: HI1133

5. UDP-N-acetylmuramoyl-L-alanine:D-glutamate ligase(ADP-forming), EC 6.3.2.9
   H(+) + ADP + phosphate + UDP-N-acetylmuramoyl-L-alanyl-D-glutamate(4-) <=> UDP-N-acetylmuramoyl-L-alaninate(3-) + ATP + D-glutamate  (intracellular)
   Genes: HI1136

6. UDP-N-acetylmuramate:L-alanine ligase (ADP-forming), EC 6.3.2.8
   H(+) + UDP-N-acetylmuramoyl-L-alaninate(3-) + ADP + phosphate <=> ATP + L-alanine zwitterion + UDP-N-acetyl-alpha-D-muramate  (intracellular)
   Genes: HI1139

7. UDP-N-acetylmuramate:NADP+ oxidoreductase, EC 1.1.1.158
   H(+) + NADH(2-) + UDP-N-acetyl-3-O-(1-carboxylatovinyl)-alpha-D-glucosamine <=> UDP-N-acetyl-alpha-D-muramate + NAD(+)  (intracellular)
   Genes: HI0268

8. UDP-N-acetylmuramate:NADP+ oxidoreductase, EC 1.1.1.158
   H(+) + UDP-N-acetyl-3-O-(1-carboxylatovinyl)-alpha-D-glucosamine + NADPH <=> NADP(+) + UDP-N-acetyl-alpha-D-muramate  (intracellular)
   Genes: HI0268

9. UDP-N-acetyl-D-glucosamine:N-acetyl-alpha-D-muramyl(oyl-L-Ala-gamma-D-Glu-L-Lys-D-Ala-D-Ala)-diphosphoundecaprenol 4-beta-N-acetylglucosaminlytransferase, EC 2.4.1.227
   H(+) + undecaprenyldiphosphonato-N-acetyl-(N-acetylglucosaminyl)muramoyl-L-alanyl-gamma-D-glutamyl-L-lysyl-D-alanyl-D-alanine + UDP <=> undecaprenyldiphosphonato-N-acetylmuramoyl-L-alanyl-D-gamma-glutamyl-L-lysyl-D-alanyl-D-alanine + UDP-N-acetyl-alpha-D-glucosamine(2-)  (intracellular)
   Genes: HI1138

10. UDPMurAc(oyl-L-Ala-D-gamma-Glu-L-Lys-D-Ala-D-Ala):undecaprenyl-phosphate phospho-N-acetylmuramoyl-pentapeptide-transferase, EC 2.7.8.13
   undecaprenyldiphosphonato-N-acetylmuramoyl-L-alanyl-D-gamma-glutamyl-L-lysyl-D-alanyl-D-alanine + UMP(2-) <=> UDP-N-acetyl-alpha-D-muramoyl-L-alanyl-gamma-D-glutamyl-L-lysyl-D-alanyl-D-alanine + ditrans,octacis-undecaprenyl phosphate  (intracellular)
   Genes: HI1135

11. UDP-N-acetylmuramoyl-L-alanyl-gamma-D-glutamyl-meso-2,6-diaminopimeloyl-D-alanyl-D-alanine:undecaprenyl-phosphate phospho-N-acetylmuramoyl-pentapeptide-transferase, EC 2.7.8.13
   UDP-N-acetylmuramoyl-L-alanyl-D-glutamyl-6-carboxy-L-lysyl-D-alanyl-D-alanine + ditrans,octacis-undecaprenyl phosphate <=> N-acetylmuramoyl-L-alanyl-D-glutamyl-meso-2,6-diaminopimelyl-D-alanyl-D-alanine-diphosphoundecaprenol + UMP(2-)  (intracellular)
   Genes: HI1135

12. UDP-N-acetyl-D-glucosamine:undecaprenyl-diphospho-N-acetylmuramoyl-L-alanyl-gamma-D-glutamyl-meso-2,6-diaminopimeloyl-D-alanyl-D-alanine 4-beta-N-acetylglucosaminlytransferase, EC 2.4.1.227
   H(+) + N-acetylmuramoyl-L-alanyl-D-glutamyl-meso-2,6-diaminopimelyl-D-alanyl-D-alanine-diphosphoundecaprenyl-N-acetylglucosamine + UDP <=> N-acetylmuramoyl-L-alanyl-D-glutamyl-meso-2,6-diaminopimelyl-D-alanyl-D-alanine-diphosphoundecaprenol + UDP-N-acetyl-alpha-D-glucosamine(2-)  (intracellular)
   Genes: HI1138

13. Phosphoenolpyruvate:UDP-N-acetyl-D-glucosamine 1-carboxyvinyl-transferase, EC 2.5.1.7
   UDP-N-acetyl-alpha-D-glucosamine(2-) + phosphoenolpyruvate <=> UDP-N-acetyl-3-O-(1-carboxylatovinyl)-alpha-D-glucosamine + phosphate  (intracellular)
   Genes: HI1081

Subsystem: Peptidoglycan biosynthesis